One subsystem of C_beijerinckii_13821 (DriesClose/Validation-PaRMMoSaHN), a genome-scale metabolic model of an organism or community that the file does not name: 5 reactions and 7 genes.

reaction | equation | compartment | EC | gene rule | PMID
N-Acetyl-D-glucosamine-6-phosphate amidohydrolase | H2O + N-Acetyl-D-glucosamine 6-phosphate -> Acetate + D-Glucosamine phosphate | cytosol | 3.5.1.25, 3.5.1.80 | EGBHEG_08640 | -
N-Acetyl-D-galactosamine 6-phosphate amidohydrolase | H2O + N-Acetyl-D-galactosamine 6-phosphate <-> Acetate + D-Galactosamine 6-phosphate | cytosol | 3.5.1.25, 3.5.1.80 | EGBHEG_08640 | -
rxn11877 | H2O + D-Galactosamine 6-phosphate -> H+ + NH3 + D-Tagatose 6-phosphate | cytosol | 5.3.1.- | EGBHEG_08640 | -
ATP:D-tagatose-6-phosphate 1-phosphotransferase | ATP + D-Tagatose 6-phosphate -> H+ + ADP + D-Tagatose 1,6-biphosphate | cytosol | 2.7.1.11 | EGBHEG_00460 or EGBHEG_06845 or EGBHEG_18480 | -
D-tagatose 1,6-bisphosphate D-glyceraldehyde-3-phosphate-lyase (glycerone-phosphate-forming) | D-Tagatose 1,6-biphosphate <-> Glycerone-phosphate + Glyceraldehyde3-phosphate | cytosol | 4.1.2.40 | EGBHEG_00765 or EGBHEG_04745 or EGBHEG_04750 | -

Subsystem: N-acetyl-D-galactosamine degradation